One subsystem of AGORA2 Salmonella enterica subsp enterica serovar Newport str CVM 33953, a genome-scale metabolic model of Salmonella enterica subsp enterica serovar Newport str CVM 33953, version 2.01: 9 reactions and 17 genes.

reaction | equation | compartment | EC | gene rule | PMID
1, 3-Diaminopropane:Oxygen Oxidoreductase (Deaminating) | trimethylenediaminium + H2O + O2 → beta-Aminopropion aldehyde + Hydrogen peroxide + Ammonium | cytosol | - | WP_001094307.1 | -
Beta-Aminopropion Aldehyde:NAD+ Oxidoreductase | beta-Aminopropion aldehyde + H2O + NAD+ → beta-alanine + 2 H+ + NADH | cytosol | - | SEEN953_RS26505 or WP_000183985.1 or WP_000153505.1 or WP_001097672.1 | -
beta-Alanyl-N(pai)-methyl-L-histidine hydrolase | Anserine + H2O ⇌ 3-Methylhistidine + beta-alanine | cytosol | - | WP_000444529.1 | -
N-(D-1-carboxyethyl)-beta-alanine:NAD+ oxidoreductase(beta-alanine-forming) | beta-Alanopine + H2O + NAD+ ⇌ beta-alanine + H+ + NADH + Pyruvate | cytosol | - | SEEN953_RS45550 or WP_000624385.1 | -
N-Acetyl-beta-alanine amidohydrolase | H2O + N-Acetyl-beta-alanine ⇌ Acetate + beta-alanine | cytosol | - | WP_000271186.1 or SEEN953_RS42355 | -
Aminobutyraldehyde Dehydrogenase | 4-Aminobutanal + H2O + NAD+ → 4-Aminobutanoate + 2 H+ + NADH | cytosol | 1.2.1.-, 1.2.1.19, 1.2.1.3 | (WP_000183985.1 or SEEN953_RS26505 or WP_000153505.1 or WP_001097672.1) or SEEN953_RS41265 or (WP_000799940.1 or WP_001289143.1 or SEEN953_RS28525) | -
4-Aminobutyraldehyde:nad[c]+ oxidoreductase | 4-Aminobutanal + H2O + NADP+ ⇌ 4-Aminobutanoate + 2 H+ + NADPH | cytosol | 1.2.1.3 | SEEN953_RS26505 or WP_000183985.1 or WP_000153505.1 or WP_001097672.1 | -
Aspartate 1-Decarboxylase | L-aspartate + H+ → beta-alanine + CO2 | cytosol | 4.1.1.11, 4.1.1.15 | 789645.3.4408.peg | -
beta-Alanyl-CoA cmmonia-lyase | beta-Alanyl-CoA ⇌ H+ + Ammonium + acryloyl-CoA(4-) | cytosol | - | WP_001230047.1 or SEEN953_RS30820 | -

Genes: WP_001094307.1, WP_000183985.1, SEEN953_RS26505, WP_000153505.1, WP_001097672.1, SEEN953_RS41265, WP_000799940.1, WP_001289143.1, SEEN953_RS28525, 789645.3.4408.peg, WP_001230047.1, SEEN953_RS30820, WP_000444529.1, SEEN953_RS45550, WP_000624385.1, WP_000271186.1, SEEN953_RS42355

Subsystem: Beta-alanine metabolism